Lipoic acid metabolism - Wolbachia endosymbiont of Culex quinquefasciatus Pel
KEGG pathway wpi00785
Organism: Wolbachia endosymbiont of Culex quinquefasciatus Pel (Prokaryotes > Bacteria > Alphaproteobacteria > Wolbachia)
Projected from a reference pathway through KEGG orthologs, so not all of it need apply to this organism.
Class: Metabolism > Metabolism of cofactors and vitamins

Pyruvate oxidation, pyruvate => acetyl-CoA (module M00307, complete in this genome):
(1) Pyruvate + Thiamin diphosphate => 2-(alpha-Hydroxyethyl)thiamine diphosphate. Pyruvate + Thiamin diphosphate <=> 2-(alpha-Hydroxyethyl)thiamine diphosphate + CO2 (R00014, EC 1.2.4.1). Catalysed by pyruvate dehydrogenase E1 component subunit alpha: pdhA (WP0086); pyruvate dehydrogenase E1 component subunit beta: WP1274.
(2) 2-(alpha-Hydroxyethyl)thiamine diphosphate + Enzyme N6-(lipoyl)lysine <=> [Dihydrolipoyllysine-residue acetyltransferase] S-acetyldihydrolipoyllysine + Thiamin diphosphate (R03270, EC 1.2.4.1). Catalysed by pyruvate dehydrogenase E1 component subunit alpha: pdhA; pyruvate dehydrogenase E1 component subunit beta: WP1274.
(3) [Dihydrolipoyllysine-residue acetyltransferase] S-acetyldihydrolipoyllysine => Acetyl-CoA + Enzyme N6-(dihydrolipoyl)lysine. Acetyl-CoA + Enzyme N6-(dihydrolipoyl)lysine <=> CoA + [Dihydrolipoyllysine-residue acetyltransferase] S-acetyldihydrolipoyllysine (R02569, EC 2.3.1.12). Catalysed by pyruvate dehydrogenase E2 component (dihydrolipoyllysine-residue acetyltransferase): aceF (WP0791).
Alternative to steps 1-3: Pyruvate => Acetyl-CoA. Pyruvate + CoA + NAD+ <=> Acetyl-CoA + CO2 + NADH + H+ (R00209, EC 1.2.1.104). Catalysed by pyruvate dehydrogenase E1 component subunit alpha: pdhA; pyruvate dehydrogenase E1 component subunit beta: WP1274; dihydrolipoyl dehydrogenase: lpdA (WP0093), lpdA (WP0896); pyruvate dehydrogenase E2 component (dihydrolipoyllysine-residue acetyltransferase): aceF.
(4) Enzyme N6-(dihydrolipoyl)lysine <=> Enzyme N6-(lipoyl)lysine. Enzyme N6-(dihydrolipoyl)lysine + NAD+ <=> Enzyme N6-(lipoyl)lysine + NADH + H+ (R07618, EC 1.8.1.4). Catalysed by dihydrolipoyl dehydrogenase: lpdA.

Lipoic acid biosynthesis, plants and bacteria, octanoyl-ACP => dihydrolipoyl-E2/H (module M00881, complete in this genome):
(1) Octanoyl-[acp] => [Lipoyl-carrier protein E2]-N6-octanoyl-L-lysine. Octanoyl-[acp] + Lipoyl-carrier protein E2 <=> [Lipoyl-carrier protein E2]-N6-octanoyl-L-lysine + Acyl-carrier protein (R12427, EC 2.3.1.181). Catalysed by lipoyl(octanoyl) transferase: lipB (WP0650).
(2) [Lipoyl-carrier protein E2]-N6-octanoyl-L-lysine => Enzyme N6-(dihydrolipoyl)lysine. [Lipoyl-carrier protein E2]-N6-octanoyl-L-lysine + [Fe-S] cluster scaffold protein carrying a [4Fe-4S]2+ cluster + 2 S-Adenosyl-L-methionine + 2 Reduced [2Fe-2S] ferredoxin + 8 H+ <=> Enzyme N6-(dihydrolipoyl)lysine + [Fe-S] cluster scaffold protein + 2 Hydrogen sulfide + 4 Fe2+ + 2 L-Methionine + 2 5'-Deoxyadenosine + 2 Oxidized [2Fe-2S] ferredoxin (R12423, EC 2.8.1.8). Catalysed by lipoyl synthase: lipA (WP0235).
(3) From the substrate of step 1: Octanoyl-[acp] => [Glycine cleavage system H]-N6-octanoyl-L-lysine. Octanoyl-[acp] + Glycine cleavage system H <=> [Glycine cleavage system H]-N6-octanoyl-L-lysine + Acyl-carrier protein (R12428, EC 2.3.1.181). Catalysed by lipoyl(octanoyl) transferase: lipB.
(4) [Glycine cleavage system H]-N6-octanoyl-L-lysine => Dihydrolipoylprotein. [Glycine cleavage system H]-N6-octanoyl-L-lysine + [Fe-S] cluster scaffold protein carrying a [4Fe-4S]2+ cluster + 2 S-Adenosyl-L-methionine + 2 Reduced [2Fe-2S] ferredoxin + 8 H+ <=> Dihydrolipoylprotein + [Fe-S] cluster scaffold protein + 2 Hydrogen sulfide + 4 Fe2+ + 2 L-Methionine + 2 5'-Deoxyadenosine + 2 Oxidized [2Fe-2S] ferredoxin (R12424, EC 2.8.1.8). Catalysed by lipoyl synthase: lipA.

Further reactions:
Dihydrolipoylprotein <=> Lipoylprotein. Dihydrolipoylprotein + NAD+ <=> Lipoylprotein + NADH + H+ (R03815, EC 1.8.1.4). Catalysed by dihydrolipoyl dehydrogenase: lpdA.
2-Oxoglutarate + Thiamin diphosphate => 3-Carboxy-1-hydroxypropyl-ThPP. 2-Oxoglutarate + Thiamin diphosphate <=> 3-Carboxy-1-hydroxypropyl-ThPP + CO2 (R00621, EC 1.2.4.2). Catalysed by 2-oxoglutarate dehydrogenase E1 component: sucA (WP0520).
3-Carboxy-1-hydroxypropyl-ThPP + Enzyme N6-(lipoyl)lysine <=> [Dihydrolipoyllysine-residue succinyltransferase] S-succinyldihydrolipoyllysine + Thiamin diphosphate (R03316, EC 1.2.4.2). Catalysed by 2-oxoglutarate dehydrogenase E1 component: sucA.
[Dihydrolipoyllysine-residue succinyltransferase] S-glutaryldihydrolipoyllysine => Enzyme N6-(dihydrolipoyl)lysine + Glutaryl-CoA. Glutaryl-CoA + Enzyme N6-(dihydrolipoyl)lysine <=> CoA + [Dihydrolipoyllysine-residue succinyltransferase] S-glutaryldihydrolipoyllysine (R02571, EC 2.3.1.61). Catalysed by 2-oxoglutarate dehydrogenase E2 component (dihydrolipoamide succinyltransferase): sucB (WP0062).
[Dihydrolipoyllysine-residue succinyltransferase] S-succinyldihydrolipoyllysine => Succinyl-CoA + Enzyme N6-(dihydrolipoyl)lysine. Succinyl-CoA + Enzyme N6-(dihydrolipoyl)lysine <=> CoA + [Dihydrolipoyllysine-residue succinyltransferase] S-succinyldihydrolipoyllysine (R02570, EC 2.3.1.61). Catalysed by 2-oxoglutarate dehydrogenase E2 component (dihydrolipoamide succinyltransferase): sucB.

Modules complete in this genome:
Pyruvate oxidation, pyruvate => acetyl-CoA (M00307)
Lipoic acid biosynthesis, plants and bacteria, octanoyl-ACP => dihydrolipoyl-E2/H (M00881)
